octAcidModel (SysBioChalmers/workshops): Reactions with no subsystem (part 6 of 11)
Organism: Saccharomyces cerevisiae S288C
2250 reactions and 700 genes.

reaction | equation | compartment | EC | gene rule | PMID
PE methyltransferase (1-16:1, 2-18:1), ER membrane | S-adenosyl-L-methionine + phosphatidylethanolamine (1-16:1, 2-18:1) => H+ + S-adenosyl-L-homocysteine + phosphatidyl-N-methylethanolamine (1-16:1, 2-18:1) | endoplasmic reticulum membrane | - | CHO2 or OPI3 | -
phosphatidyl-N-methylethanolamine methyltransferase (1-16:1, 2-18:1), ER membrane | S-adenosyl-L-methionine + phosphatidyl-N-methylethanolamine (1-16:1, 2-18:1) => H+ + S-adenosyl-L-homocysteine + phosphatidyl-N,N-dimethylethanolamine (1-16:1, 2-18:1) | endoplasmic reticulum membrane | - | OPI3 | -
phosphatidyl-N,N-dimethylethanolamine methyltransferase (1-16:1, 2-18:1), ER membrane | S-adenosyl-L-methionine + phosphatidyl-N,N-dimethylethanolamine (1-16:1, 2-18:1) => H+ + S-adenosyl-L-homocysteine + phosphatidylcholine (1-16:1, 2-18:1) | endoplasmic reticulum membrane | - | OPI3 | -
PC phospholipase B (1-16:1, 2-18:1), ER membrane | H2O + phosphatidylcholine (1-16:1, 2-18:1) => H+ + oleate + 1-acylglycerophosphocholine (16:1) | endoplasmic reticulum membrane | - | NTE1 | -
isa phosphatidylcholine for PC (1-16:1, 2-18:1) | phosphatidylcholine (1-16:1, 2-18:1) => 0.7 phosphatidylcholine | endoplasmic reticulum membrane | - | - | -
isa phosphatidylethanolamine for PE (1-16:1, 2-18:1) | phosphatidylethanolamine (1-16:1, 2-18:1) => 0.684211 phosphatidylethanolamine | endoplasmic reticulum membrane | - | - | -
cholinephosphotransferase (1-16:1, 2-18:1), ER membrane | diglyceride (1-16:1, 2-18:1) + CDP-choline => H+ + CMP + phosphatidylcholine (1-16:1, 2-18:1) | endoplasmic reticulum membrane | - | EPT1 or CPT1 | -
dihydroxyacetone phosphate acyltransferase (16:1), ER membrane | palmitoleoyl-CoA + dihydroxyacetone phosphate => CoA + acylglycerone phosphate (16:1) | endoplasmic reticulum membrane | - | SCT1 or GPT2 | -
acyl dhap reductase (16:1), ER membrane | H+ + NADPH + acylglycerone phosphate (16:1) => NADP(+) + 1-acyl-sn-glycerol 3-phosphate (16:1) | endoplasmic reticulum membrane | - | AYR1 | -
1-acyl-sn-glycerol-3-phosphate acyltransferase (1-16:0, 2-16:1), ER membrane | palmitoleoyl-CoA + 1-acyl-sn-glycerol 3-phosphate (16:0) => CoA + phosphatidate (1-16:0, 2-16:1) | endoplasmic reticulum membrane | - | ALE1 | -
PA phosphatase (1-16:0, 2-16:1), ER membrane | H2O + phosphatidate (1-16:0, 2-16:1) => phosphate + diglyceride (1-16:0, 2-16:1) | endoplasmic reticulum membrane | - | PAH1 | -
diacylglycerol acyltransferase (1-16:0, 2-16:1, 3-16:0), ER membrane | palmitoyl-CoA + diglyceride (1-16:0, 2-16:1) => CoA + triglyceride (1-16:0, 2-16:1, 3-16:0) | endoplasmic reticulum membrane | - | ARE1 or ARE2 or DGA1 | -
isa triglyceride for TAG (1-16:0, 2-16:1, 3-16:0) | triglyceride (1-16:0, 2-16:1, 3-16:0) => 0.62963 triglyceride | endoplasmic reticulum membrane | - | - | -
diacylglycerol acyltransferase (1-16:0, 2-16:1, 3-16:1), ER membrane | palmitoleoyl-CoA + diglyceride (1-16:0, 2-16:1) => CoA + triglyceride (1-16:0, 2-16:1, 3-16:1) | endoplasmic reticulum membrane | - | ARE1 or ARE2 or DGA1 | -
diacylglycerol acyltransferase (1-16:0, 2-16:1, 3-18:0), ER membrane | stearoyl-CoA + diglyceride (1-16:0, 2-16:1) => CoA + triglyceride (1-16:0, 2-16:1, 3-18:0) | endoplasmic reticulum membrane | - | ARE1 or ARE2 or DGA1 | -
isa triglyceride for TAG (1-16:0, 2-16:1, 3-18:0) | triglyceride (1-16:0, 2-16:1, 3-18:0) => 0.654321 triglyceride | endoplasmic reticulum membrane | - | - | -
diacylglycerol acyltransferase (1-16:0, 2-16:1, 3-18:1), ER membrane | oleoyl-CoA + diglyceride (1-16:0, 2-16:1) => CoA + triglyceride (1-16:0, 2-16:1, 3-18:1) | endoplasmic reticulum membrane | - | ARE1 or ARE2 or DGA1 | -
DAG kinase (1-16:0, 2-16:1), ER membrane | diglyceride (1-16:0, 2-16:1) + CTP => H+ + phosphatidate (1-16:0, 2-16:1) + CDP | endoplasmic reticulum membrane | - | DGK1 | -
CDP-diacylglycerol synthase (1-16:0, 2-16:1), ER membrane | H+ + phosphatidate (1-16:0, 2-16:1) + CTP <=> diphosphate + CDP-diacylglycerol (1-16:0, 2-16:1) | endoplasmic reticulum membrane | - | CDS1 | -
PS synthase (1-16:0, 2-16:1), ER membrane | CDP-diacylglycerol (1-16:0, 2-16:1) + L-serine => H+ + CMP + phosphatidyl-L-serine (1-16:0, 2-16:1) | endoplasmic reticulum membrane | - | CHO1 | -
isa phosphatidyl-L-serine for PS (1-16:0, 2-16:1) | phosphatidyl-L-serine (1-16:0, 2-16:1) => 0.655172 phosphatidyl-L-serine | endoplasmic reticulum membrane | - | - | -
PI synthase (1-16:0, 2-16:1), ER membrane | CDP-diacylglycerol (1-16:0, 2-16:1) + myo-inositol => H+ + CMP + 1-phosphatidyl-1D-myo-inositol (1-16:0, 2-16:1) | endoplasmic reticulum membrane | - | PIS1 | -
ethanolaminephosphotransferase (1-16:0, 2-16:1), ER membrane | diglyceride (1-16:0, 2-16:1) + CDP-ethanolamine => H+ + CMP + phosphatidylethanolamine (1-16:0, 2-16:1) | endoplasmic reticulum membrane | - | EPT1 | -
PE methyltransferase (1-16:0, 2-16:1), ER membrane | phosphatidylethanolamine (1-16:0, 2-16:1) + S-adenosyl-L-methionine => H+ + S-adenosyl-L-homocysteine + phosphatidyl-N-methylethanolamine (1-16:0, 2-16:1) | endoplasmic reticulum membrane | - | CHO2 or OPI3 | -
phosphatidyl-N-methylethanolamine methyltransferase (1-16:0, 2-16:1), ER membrane | S-adenosyl-L-methionine + phosphatidyl-N-methylethanolamine (1-16:0, 2-16:1) => H+ + S-adenosyl-L-homocysteine + phosphatidyl-N,N-dimethylethanolamine (1-16:0, 2-16:1) | endoplasmic reticulum membrane | - | OPI3 | -
phosphatidyl-N,N-dimethylethanolamine methyltransferase (1-16:0, 2-16:1), ER membrane | S-adenosyl-L-methionine + phosphatidyl-N,N-dimethylethanolamine (1-16:0, 2-16:1) => H+ + S-adenosyl-L-homocysteine + phosphatidylcholine (1-16:0, 2-16:1) | endoplasmic reticulum membrane | - | OPI3 | -
PC phospholipase B (1-16:0, 2-16:1), ER membrane | H2O + phosphatidylcholine (1-16:0, 2-16:1) => H+ + palmitoleate + 1-acylglycerophosphocholine (16:0) | endoplasmic reticulum membrane | - | NTE1 | -
LPC phospholipase B (16:0), ER membrane | H2O + 1-acylglycerophosphocholine (16:0) => H+ + palmitate + sn-glycero-3-phosphocholine | endoplasmic reticulum membrane | - | NTE1 | -
fatty-acid--CoA ligase (hexadecanoate), ER membrane | CoA + ATP + palmitate <=> palmitoyl-CoA + AMP + diphosphate | endoplasmic reticulum membrane | - | FAA4 or FAA1 | -
palmitoyl-CoA desaturase (n-C16:0CoA -> n-C16:1CoA), ER membrane | H+ + palmitoyl-CoA + oxygen + NADH => 2 H2O + palmitoleoyl-CoA + NAD | endoplasmic reticulum membrane | - | OLE1 | -
diacylglycerol acyltransferase (1-16:0, 2-18:1, 3-16:1), ER membrane | palmitoleoyl-CoA + diglyceride (1-16:0, 2-18:1) => CoA + triglyceride (1-16:0, 2-18:1, 3-16:1) | endoplasmic reticulum membrane | - | ARE1 or ARE2 or DGA1 | -
diacylglycerol acyltransferase (1-18:0, 2-18:1, 3-16:1), ER membrane | palmitoleoyl-CoA + diglyceride (1-18:0, 2-18:1) => CoA + triglyceride (1-18:0, 2-18:1, 3-16:1) | endoplasmic reticulum membrane | - | ARE1 or ARE2 or DGA1 | -
diacylglycerol acyltransferase (1-18:1, 2-18:1, 3-16:1), ER membrane | palmitoleoyl-CoA + diglyceride (1-18:1, 2-18:1) => CoA + triglyceride (1-18:1, 2-18:1, 3-16:1) | endoplasmic reticulum membrane | - | ARE1 or ARE2 or DGA1 | -
glycerol-3-phosphate acyltransferase (16:0), ER membrane | palmitoyl-CoA + glycerol 3-phosphate => CoA + 1-acyl-sn-glycerol 3-phosphate (16:0) | endoplasmic reticulum membrane | - | SCT1 or GPT2 | -
1-acyl-sn-glycerol-3-phosphate acyltransferase (1-16:0, 2-18:1), ER membrane | oleoyl-CoA + 1-acyl-sn-glycerol 3-phosphate (16:0) => CoA + phosphatidate (1-16:0, 2-18:1) | endoplasmic reticulum membrane | - | SLC1 or ALE1 | -
PA phosphatase (1-16:0, 2-18:1), ER membrane | H2O + phosphatidate (1-16:0, 2-18:1) => phosphate + diglyceride (1-16:0, 2-18:1) | endoplasmic reticulum membrane | - | PAH1 | -
diacylglycerol acyltransferase (1-16:0, 2-18:1, 3-16:0), ER membrane | palmitoyl-CoA + diglyceride (1-16:0, 2-18:1) => CoA + triglyceride (1-16:0, 2-18:1, 3-16:0) | endoplasmic reticulum membrane | - | ARE1 or ARE2 or DGA1 | -
isa triglyceride for TAG (1-16:0, 2-18:1, 3-16:0) | triglyceride (1-16:0, 2-18:1, 3-16:0) => 0.654321 triglyceride | endoplasmic reticulum membrane | - | - | -
diacylglycerol acyltransferase (1-16:0, 2-18:1, 3-18:0), ER membrane | stearoyl-CoA + diglyceride (1-16:0, 2-18:1) => CoA + triglyceride (1-16:0, 2-18:1, 3-18:0) | endoplasmic reticulum membrane | - | ARE1 or ARE2 or DGA1 | -
isa triglyceride for TAG (1-16:0, 2-18:1, 3-18:0) | triglyceride (1-16:0, 2-18:1, 3-18:0) => 0.679012 triglyceride | endoplasmic reticulum membrane | - | - | -
diacylglycerol acyltransferase (1-16:0, 2-18:1, 3-18:1), ER membrane | oleoyl-CoA + diglyceride (1-16:0, 2-18:1) => CoA + triglyceride (1-16:0, 2-18:1, 3-18:1) | endoplasmic reticulum membrane | - | ARE1 or ARE2 or DGA1 | -
DAG kinase (1-16:0, 2-18:1), ER membrane | diglyceride (1-16:0, 2-18:1) + CTP => H+ + phosphatidate (1-16:0, 2-18:1) + CDP | endoplasmic reticulum membrane | - | DGK1 | -
CDP-diacylglycerol synthase (1-16:0, 2-18:1), ER membrane | H+ + phosphatidate (1-16:0, 2-18:1) + CTP <=> diphosphate + CDP-diacylglycerol (1-16:0, 2-18:1) | endoplasmic reticulum membrane | - | CDS1 | -
PS synthase (1-16:0, 2-18:1), ER membrane | CDP-diacylglycerol (1-16:0, 2-18:1) + L-serine => H+ + CMP + phosphatidyl-L-serine (1-16:0, 2-18:1) | endoplasmic reticulum membrane | - | CHO1 | -
isa phosphatidyl-L-serine for PS (1-16:0, 2-18:1) | phosphatidyl-L-serine (1-16:0, 2-18:1) => 0.689655 phosphatidyl-L-serine | endoplasmic reticulum membrane | - | - | -
PI synthase (1-16:0, 2-18:1), ER membrane | CDP-diacylglycerol (1-16:0, 2-18:1) + myo-inositol => H+ + CMP + 1-phosphatidyl-1D-myo-inositol (1-16:0, 2-18:1) | endoplasmic reticulum membrane | - | PIS1 | -
ethanolaminephosphotransferase (1-16:0, 2-18:1), ER membrane | diglyceride (1-16:0, 2-18:1) + CDP-ethanolamine => H+ + CMP + phosphatidylethanolamine (1-16:0, 2-18:1) | endoplasmic reticulum membrane | - | EPT1 | -
PE methyltransferase (1-16:0, 2-18:1), ER membrane | S-adenosyl-L-methionine + phosphatidylethanolamine (1-16:0, 2-18:1) => H+ + S-adenosyl-L-homocysteine + phosphatidyl-N-methylethanolamine (1-16:0, 2-18:1) | endoplasmic reticulum membrane | - | CHO2 or OPI3 | -
phosphatidyl-N-methylethanolamine methyltransferase (1-16:0, 2-18:1), ER membrane | S-adenosyl-L-methionine + phosphatidyl-N-methylethanolamine (1-16:0, 2-18:1) => H+ + S-adenosyl-L-homocysteine + phosphatidyl-N,N-dimethylethanolamine (1-16:0, 2-18:1) | endoplasmic reticulum membrane | - | OPI3 | -
phosphatidyl-N,N-dimethylethanolamine methyltransferase (1-16:0, 2-18:1), ER membrane | S-adenosyl-L-methionine + phosphatidyl-N,N-dimethylethanolamine (1-16:0, 2-18:1) => H+ + S-adenosyl-L-homocysteine + phosphatidylcholine (1-16:0, 2-18:1) | endoplasmic reticulum membrane | - | OPI3 | -
PC phospholipase B (1-16:0, 2-18:1), ER membrane | H2O + phosphatidylcholine (1-16:0, 2-18:1) => H+ + oleate + 1-acylglycerophosphocholine (16:0) | endoplasmic reticulum membrane | - | NTE1 | -
isa phosphatidylcholine for PC (1-16:0, 2-18:1) | phosphatidylcholine (1-16:0, 2-18:1) => 0.7 phosphatidylcholine | endoplasmic reticulum membrane | - | - | -
isa phosphatidylethanolamine for PE (1-16:0, 2-18:1) | phosphatidylethanolamine (1-16:0, 2-18:1) => 0.684211 phosphatidylethanolamine | endoplasmic reticulum membrane | - | - | -
cholinephosphotransferase (1-16:0, 2-18:1), ER membrane | diglyceride (1-16:0, 2-18:1) + CDP-choline => H+ + CMP + phosphatidylcholine (1-16:0, 2-18:1) | endoplasmic reticulum membrane | - | EPT1 or CPT1 | -
dihydroxyacetone phosphate acyltransferase (16:0), ER membrane | palmitoyl-CoA + dihydroxyacetone phosphate => CoA + acylglycerone phosphate (16:0) | endoplasmic reticulum membrane | - | SCT1 or GPT2 | -
acyl dhap reductase (16:0), ER membrane | H+ + NADPH + acylglycerone phosphate (16:0) => NADP(+) + 1-acyl-sn-glycerol 3-phosphate (16:0) | endoplasmic reticulum membrane | - | AYR1 | -
diacylglycerol acyltransferase (1-18:0, 2-18:1, 3-16:0), ER membrane | palmitoyl-CoA + diglyceride (1-18:0, 2-18:1) => CoA + triglyceride (1-18:0, 2-18:1, 3-16:0) | endoplasmic reticulum membrane | - | ARE1 or ARE2 or DGA1 | -
isa triglyceride for TAG (1-18:0, 2-18:1, 3-16:0) | triglyceride (1-18:0, 2-18:1, 3-16:0) => 0.679012 triglyceride | endoplasmic reticulum membrane | - | - | -
diacylglycerol acyltransferase (1-18:1, 2-18:1, 3-16:0), ER membrane | palmitoyl-CoA + diglyceride (1-18:1, 2-18:1) => CoA + triglyceride (1-18:1, 2-18:1, 3-16:0) | endoplasmic reticulum membrane | - | ARE1 or ARE2 or DGA1 | -
isa triglyceride for TAG (1-18:1, 2-18:1, 3-16:0) | triglyceride (1-18:1, 2-18:1, 3-16:0) => 0.679012 triglyceride | endoplasmic reticulum membrane | - | - | -
isa phosphatidylcholine for PC (1-16:0, 2-16:1) | phosphatidylcholine (1-16:0, 2-16:1) => 0.666667 phosphatidylcholine | endoplasmic reticulum membrane | - | - | -
isa phosphatidylethanolamine for PE (1-16:0, 2-16:1) | phosphatidylethanolamine (1-16:0, 2-16:1) => 0.649123 phosphatidylethanolamine | endoplasmic reticulum membrane | - | - | -
cholinephosphotransferase (1-16:0, 2-16:1), ER membrane | diglyceride (1-16:0, 2-16:1) + CDP-choline => H+ + CMP + phosphatidylcholine (1-16:0, 2-16:1) | endoplasmic reticulum membrane | - | EPT1 or CPT1 | -
isa phosphatidylcholine for PC (1-18:0, 2-16:1) | phosphatidylcholine (1-18:0, 2-16:1) => 0.7 phosphatidylcholine | endoplasmic reticulum membrane | - | - | -
isa phosphatidylethanolamine for PE (1-18:0, 2-16:1) | phosphatidylethanolamine (1-18:0, 2-16:1) => 0.684211 phosphatidylethanolamine | endoplasmic reticulum membrane | - | - | -
cholinephosphotransferase (1-18:0, 2-16:1), ER membrane | diglyceride (1-18:0, 2-16:1) + CDP-choline => H+ + CMP + phosphatidylcholine (1-18:0, 2-16:1) | endoplasmic reticulum membrane | - | EPT1 or CPT1 | -
1-acyl-sn-glycerol-3-phosphate acyltransferase (1-18:0, 2-18:1), ER membrane | oleoyl-CoA + 1-acyl-sn-glycerol 3-phosphate (18:0) => CoA + phosphatidate (1-18:0, 2-18:1) | endoplasmic reticulum membrane | - | SLC1 or ALE1 | -
PA phosphatase (1-18:0, 2-18:1), ER membrane | H2O + phosphatidate (1-18:0, 2-18:1) => phosphate + diglyceride (1-18:0, 2-18:1) | endoplasmic reticulum membrane | - | PAH1 | -
diacylglycerol acyltransferase (1-18:0, 2-18:1, 3-18:0), ER membrane | stearoyl-CoA + diglyceride (1-18:0, 2-18:1) => CoA + triglyceride (1-18:0, 2-18:1, 3-18:0) | endoplasmic reticulum membrane | - | ARE1 or ARE2 or DGA1 | -
isa triglyceride for TAG (1-18:0, 2-18:1, 3-18:0) | triglyceride (1-18:0, 2-18:1, 3-18:0) => 0.703704 triglyceride | endoplasmic reticulum membrane | - | - | -
diacylglycerol acyltransferase (1-18:0, 2-18:1, 3-18:1), ER membrane | oleoyl-CoA + diglyceride (1-18:0, 2-18:1) => CoA + triglyceride (1-18:0, 2-18:1, 3-18:1) | endoplasmic reticulum membrane | - | ARE1 or ARE2 or DGA1 | -
DAG kinase (1-18:0, 2-18:1), ER membrane | diglyceride (1-18:0, 2-18:1) + CTP => H+ + phosphatidate (1-18:0, 2-18:1) + CDP | endoplasmic reticulum membrane | - | DGK1 | -
CDP-diacylglycerol synthase (1-18:0, 2-18:1), ER membrane | H+ + phosphatidate (1-18:0, 2-18:1) + CTP <=> diphosphate + CDP-diacylglycerol (1-18:0, 2-18:1) | endoplasmic reticulum membrane | - | CDS1 | -
PS synthase (1-18:0, 2-18:1), ER membrane | CDP-diacylglycerol (1-18:0, 2-18:1) + L-serine => H+ + CMP + phosphatidyl-L-serine (1-18:0, 2-18:1) | endoplasmic reticulum membrane | - | CHO1 | -
isa phosphatidyl-L-serine for PS (1-18:0, 2-18:1) | phosphatidyl-L-serine (1-18:0, 2-18:1) => 0.724138 phosphatidyl-L-serine | endoplasmic reticulum membrane | - | - | -
PI synthase (1-18:0, 2-18:1), ER membrane | CDP-diacylglycerol (1-18:0, 2-18:1) + myo-inositol => H+ + CMP + 1-phosphatidyl-1D-myo-inositol (1-18:0, 2-18:1) | endoplasmic reticulum membrane | - | PIS1 | -
lysoPI acyltransferase (1-18:0, 2-18:1), ER membrane | stearoyl-CoA + sn-2-acyl-1-lysophosphatidylinositol (18:1) <=> CoA + 1-phosphatidyl-1D-myo-inositol (1-18:0, 2-18:1) | endoplasmic reticulum membrane | - | CST26 | -
ethanolaminephosphotransferase (1-18:0, 2-18:1), ER membrane | diglyceride (1-18:0, 2-18:1) + CDP-ethanolamine => H+ + CMP + phosphatidylethanolamine (1-18:0, 2-18:1) | endoplasmic reticulum membrane | - | EPT1 | -
PE methyltransferase (1-18:0, 2-18:1), ER membrane | S-adenosyl-L-methionine + phosphatidylethanolamine (1-18:0, 2-18:1) => H+ + S-adenosyl-L-homocysteine + phosphatidyl-N-methylethanolamine (1-18:0, 2-18:1) | endoplasmic reticulum membrane | - | CHO2 or OPI3 | -
phosphatidyl-N-methylethanolamine methyltransferase (1-18:0, 2-18:1), ER membrane | S-adenosyl-L-methionine + phosphatidyl-N-methylethanolamine (1-18:0, 2-18:1) => H+ + S-adenosyl-L-homocysteine + phosphatidyl-N,N-dimethylethanolamine (1-18:0, 2-18:1) | endoplasmic reticulum membrane | - | OPI3 | -
phosphatidyl-N,N-dimethylethanolamine methyltransferase (1-18:0, 2-18:1), ER membrane | S-adenosyl-L-methionine + phosphatidyl-N,N-dimethylethanolamine (1-18:0, 2-18:1) => H+ + S-adenosyl-L-homocysteine + phosphatidylcholine (1-18:0, 2-18:1) | endoplasmic reticulum membrane | - | OPI3 | -
PC phospholipase B (1-18:0, 2-18:1), ER membrane | H2O + phosphatidylcholine (1-18:0, 2-18:1) => H+ + oleate + 1-acylglycerophosphocholine (18:0) | endoplasmic reticulum membrane | - | NTE1 | -
isa phosphatidylcholine for PC (1-18:0, 2-18:1) | phosphatidylcholine (1-18:0, 2-18:1) => 0.733333 phosphatidylcholine | endoplasmic reticulum membrane | - | - | -
isa phosphatidylethanolamine for PE (1-18:0, 2-18:1) | phosphatidylethanolamine (1-18:0, 2-18:1) => 0.719298 phosphatidylethanolamine | endoplasmic reticulum membrane | - | - | -
cholinephosphotransferase (1-18:0, 2-18:1), ER membrane | diglyceride (1-18:0, 2-18:1) + CDP-choline => H+ + CMP + phosphatidylcholine (1-18:0, 2-18:1) | endoplasmic reticulum membrane | - | EPT1 or CPT1 | -
dihydroxyacetone phosphate acyltransferase (18:0), ER membrane | stearoyl-CoA + dihydroxyacetone phosphate => CoA + acylglycerone phosphate (18:0) | endoplasmic reticulum membrane | - | GPT2 | -
acyl dhap reductase (18:0), ER membrane | H+ + NADPH + acylglycerone phosphate (18:0) => NADP(+) + 1-acyl-sn-glycerol 3-phosphate (18:0) | endoplasmic reticulum membrane | - | AYR1 | -
diacylglycerol acyltransferase (1-18:1, 2-16:1, 3-18:0), ER membrane | stearoyl-CoA + diglyceride (1-18:1, 2-16:1) => CoA + triglyceride (1-18:1, 2-16:1, 3-18:0) | endoplasmic reticulum membrane | - | ARE1 or ARE2 or DGA1 | -
isa triglyceride for TAG (1-18:1, 2-16:1, 3-18:0) | triglyceride (1-18:1, 2-16:1, 3-18:0) => 0.679012 triglyceride | endoplasmic reticulum membrane | - | - | -
diacylglycerol acyltransferase (1-18:1, 2-18:1, 3-18:0), ER membrane | stearoyl-CoA + diglyceride (1-18:1, 2-18:1) => CoA + triglyceride (1-18:1, 2-18:1, 3-18:0) | endoplasmic reticulum membrane | - | ARE1 or ARE2 or DGA1 | -
isa triglyceride for TAG (1-18:1, 2-18:1, 3-18:0) | triglyceride (1-18:1, 2-18:1, 3-18:0) => 0.703704 triglyceride | endoplasmic reticulum membrane | - | - | -
LPC phospholipase B (18:1), ER membrane | H2O + 1-acylglycerophosphocholine (18:1) => H+ + oleate + sn-glycero-3-phosphocholine | endoplasmic reticulum membrane | - | NTE1 | -
diacylglycerol acyltransferase (1-18:1, 2-16:1, 3-18:1), ER membrane | oleoyl-CoA + diglyceride (1-18:1, 2-16:1) => CoA + triglyceride (1-18:1, 2-16:1, 3-18:1) | endoplasmic reticulum membrane | - | ARE1 or ARE2 or DGA1 | -
DAG kinase (1-18:1, 2-16:1), ER membrane | diglyceride (1-18:1, 2-16:1) + CTP => H+ + phosphatidate (1-18:1, 2-16:1) + CDP | endoplasmic reticulum membrane | - | DGK1 | -
CDP-diacylglycerol synthase (1-18:1, 2-16:1), ER membrane | H+ + phosphatidate (1-18:1, 2-16:1) + CTP <=> diphosphate + CDP-diacylglycerol (1-18:1, 2-16:1) | endoplasmic reticulum membrane | - | CDS1 | -
PS synthase (1-18:1, 2-16:1), ER membrane | CDP-diacylglycerol (1-18:1, 2-16:1) + L-serine => H+ + CMP + phosphatidyl-L-serine (1-18:1, 2-16:1) | endoplasmic reticulum membrane | - | CHO1 | -
isa phosphatidyl-L-serine for PS (1-18:1, 2-16:1) | phosphatidyl-L-serine (1-18:1, 2-16:1) => 0.689655 phosphatidyl-L-serine | endoplasmic reticulum membrane | - | - | -
PI synthase (1-18:1, 2-16:1), ER membrane | CDP-diacylglycerol (1-18:1, 2-16:1) + myo-inositol => H+ + CMP + 1-phosphatidyl-1D-myo-inositol (1-18:1, 2-16:1) | endoplasmic reticulum membrane | - | PIS1 | -
ethanolaminephosphotransferase (1-18:1, 2-16:1), ER membrane | diglyceride (1-18:1, 2-16:1) + CDP-ethanolamine => H+ + CMP + phosphatidylethanolamine (1-18:1, 2-16:1) | endoplasmic reticulum membrane | - | EPT1 | -
PE methyltransferase (1-18:1, 2-16:1), ER membrane | S-adenosyl-L-methionine + phosphatidylethanolamine (1-18:1, 2-16:1) => H+ + S-adenosyl-L-homocysteine + phosphatidyl-N-methylethanolamine (1-18:1, 2-16:1) | endoplasmic reticulum membrane | - | CHO2 or OPI3 | -
phosphatidyl-N-methylethanolamine methyltransferase (1-18:1, 2-16:1), ER membrane | S-adenosyl-L-methionine + phosphatidyl-N-methylethanolamine (1-18:1, 2-16:1) => H+ + S-adenosyl-L-homocysteine + phosphatidyl-N,N-dimethylethanolamine (1-18:1, 2-16:1) | endoplasmic reticulum membrane | - | OPI3 | -
phosphatidyl-N,N-dimethylethanolamine methyltransferase (1-18:1, 2-16:1), ER membrane | S-adenosyl-L-methionine + phosphatidyl-N,N-dimethylethanolamine (1-18:1, 2-16:1) => H+ + S-adenosyl-L-homocysteine + phosphatidylcholine (1-18:1, 2-16:1) | endoplasmic reticulum membrane | - | OPI3 | -
PC phospholipase B (1-18:1, 2-16:1), ER membrane | H2O + phosphatidylcholine (1-18:1, 2-16:1) => H+ + palmitoleate + 1-acylglycerophosphocholine (18:1) | endoplasmic reticulum membrane | - | NTE1 | -
isa phosphatidylcholine for PC (1-18:1, 2-16:1) | phosphatidylcholine (1-18:1, 2-16:1) => 0.7 phosphatidylcholine | endoplasmic reticulum membrane | - | - | -
isa phosphatidylethanolamine for PE (1-18:1, 2-16:1) | phosphatidylethanolamine (1-18:1, 2-16:1) => 0.684211 phosphatidylethanolamine | endoplasmic reticulum membrane | - | - | -
cholinephosphotransferase (1-18:1, 2-16:1), ER membrane | diglyceride (1-18:1, 2-16:1) + CDP-choline => H+ + CMP + phosphatidylcholine (1-18:1, 2-16:1) | endoplasmic reticulum membrane | - | EPT1 or CPT1 | -
1-acyl-sn-glycerol-3-phosphate acyltransferase (1-18:1, 2-18:1), ER membrane | oleoyl-CoA + 1-acyl-sn-glycerol 3-phosphate (18:1) => CoA + phosphatidate (1-18:1, 2-18:1) | endoplasmic reticulum membrane | - | SLC1 or ALE1 | -
PA phosphatase (1-18:1, 2-18:1), ER membrane | H2O + phosphatidate (1-18:1, 2-18:1) => phosphate + diglyceride (1-18:1, 2-18:1) | endoplasmic reticulum membrane | - | PAH1 | -
diacylglycerol acyltransferase (1-18:1, 2-18:1, 3-18:1), ER membrane | oleoyl-CoA + diglyceride (1-18:1, 2-18:1) => CoA + triglyceride (1-18:1, 2-18:1, 3-18:1) | endoplasmic reticulum membrane | - | ARE1 or ARE2 or DGA1 | -
DAG kinase (1-18:1, 2-18:1), ER membrane | diglyceride (1-18:1, 2-18:1) + CTP => H+ + phosphatidate (1-18:1, 2-18:1) + CDP | endoplasmic reticulum membrane | - | DGK1 | -
CDP-diacylglycerol synthase (1-18:1, 2-18:1), ER membrane | H+ + phosphatidate (1-18:1, 2-18:1) + CTP <=> diphosphate + CDP-diacylglycerol (1-18:1, 2-18:1) | endoplasmic reticulum membrane | - | CDS1 | -
PS synthase (1-18:1, 2-18:1), ER membrane | CDP-diacylglycerol (1-18:1, 2-18:1) + L-serine => H+ + CMP + phosphatidyl-L-serine (1-18:1, 2-18:1) | endoplasmic reticulum membrane | - | CHO1 | -
isa phosphatidyl-L-serine for PS (1-18:1, 2-18:1) | phosphatidyl-L-serine (1-18:1, 2-18:1) => 0.724138 phosphatidyl-L-serine | endoplasmic reticulum membrane | - | - | -
PI synthase (1-18:1, 2-18:1), ER membrane | CDP-diacylglycerol (1-18:1, 2-18:1) + myo-inositol => H+ + CMP + 1-phosphatidyl-1D-myo-inositol (1-18:1, 2-18:1) | endoplasmic reticulum membrane | - | PIS1 | -
ethanolaminephosphotransferase (1-18:1, 2-18:1), ER membrane | diglyceride (1-18:1, 2-18:1) + CDP-ethanolamine => H+ + CMP + phosphatidylethanolamine (1-18:1, 2-18:1) | endoplasmic reticulum membrane | - | EPT1 | -
PE methyltransferase (1-18:1, 2-18:1), ER membrane | S-adenosyl-L-methionine + phosphatidylethanolamine (1-18:1, 2-18:1) => H+ + S-adenosyl-L-homocysteine + phosphatidyl-N-methylethanolamine (1-18:1, 2-18:1) | endoplasmic reticulum membrane | - | CHO2 or OPI3 | -
phosphatidyl-N-methylethanolamine methyltransferase (1-18:1, 2-18:1), ER membrane | S-adenosyl-L-methionine + phosphatidyl-N-methylethanolamine (1-18:1, 2-18:1) => H+ + S-adenosyl-L-homocysteine + phosphatidyl-N,N-dimethylethanolamine (1-18:1, 2-18:1) | endoplasmic reticulum membrane | - | OPI3 | -
phosphatidyl-N,N-dimethylethanolamine methyltransferase (1-18:1, 2-18:1), ER membrane | S-adenosyl-L-methionine + phosphatidyl-N,N-dimethylethanolamine (1-18:1, 2-18:1) => H+ + S-adenosyl-L-homocysteine + phosphatidylcholine (1-18:1, 2-18:1) | endoplasmic reticulum membrane | - | OPI3 | -
PC phospholipase B (1-18:1, 2-18:1), ER membrane | H2O + phosphatidylcholine (1-18:1, 2-18:1) => H+ + oleate + 1-acylglycerophosphocholine (18:1) | endoplasmic reticulum membrane | - | NTE1 | -
isa phosphatidylcholine for PC (1-18:1, 2-18:1) | phosphatidylcholine (1-18:1, 2-18:1) => 0.733333 phosphatidylcholine | endoplasmic reticulum membrane | - | - | -
isa phosphatidylethanolamine for PE (1-18:1, 2-18:1) | phosphatidylethanolamine (1-18:1, 2-18:1) => 0.719298 phosphatidylethanolamine | endoplasmic reticulum membrane | - | - | -
cholinephosphotransferase (1-18:1, 2-18:1), ER membrane | diglyceride (1-18:1, 2-18:1) + CDP-choline => H+ + CMP + phosphatidylcholine (1-18:1, 2-18:1) | endoplasmic reticulum membrane | - | EPT1 or CPT1 | -
dihydroxyacetone phosphate acyltransferase (18:1), ER membrane | oleoyl-CoA + dihydroxyacetone phosphate => CoA + acylglycerone phosphate (18:1) | endoplasmic reticulum membrane | - | GPT2 | -
acyl dhap reductase (18:1), ER membrane | H+ + NADPH + acylglycerone phosphate (18:1) => NADP(+) + 1-acyl-sn-glycerol 3-phosphate (18:1) | endoplasmic reticulum membrane | - | AYR1 | -
fatty-acid--CoA ligase (tetradecanoate), ER membrane | CoA + ATP + myristate <=> myristoyl-CoA + AMP + diphosphate | endoplasmic reticulum membrane | - | FAA4 or FAA1 | -
fatty-acid--CoA ligase (dodecanoate), lipid particle | CoA + ATP + laurate <=> diphosphate + AMP + lauroyl-CoA | lipid particle | - | FAA1 | -
fatty-acid--CoA ligase (tetradecanoate), lipid particle | CoA + ATP + myristate <=> diphosphate + AMP + myristoyl-CoA | lipid particle | - | FAA4 or FAA1 | -
fatty-acid--CoA ligase (arachidate), cell envelope | ATP + CoA + arachidate <=> AMP + diphosphate + icosanoyl-CoA | cell envelope | - | FAA3 | -
fatty-acid--CoA ligase (behenate), cell envelope | ATP + CoA + behenate <=> AMP + diphosphate + docosanoyl-CoA | cell envelope | - | FAA3 | -
fatty-acid--CoA ligase (lignoceric acid), cell envelope | ATP + CoA + lignoceric acid <=> AMP + diphosphate + tetracosanoyl-CoA | cell envelope | - | FAA3 | -
fatty-acid--CoA ligase (cerotic acid), cell envelope | ATP + CoA + cerotic acid <=> AMP + diphosphate + hexacosanoyl-CoA | cell envelope | - | FAA3 | -
fatty-acid--CoA ligase (behenate), lipid particle | CoA + ATP + behenate <=> diphosphate + AMP + docosanoyl-CoA | lipid particle | - | FAT1 | -
fatty-acid--CoA ligase (lignoceric acid), lipid particle | CoA + ATP + lignoceric acid <=> diphosphate + AMP + tetracosanoyl-CoA | lipid particle | - | FAT1 | -
fatty-acid--CoA ligase (cerotic acid), lipid particle | CoA + ATP + cerotic acid <=> diphosphate + AMP + hexacosanoyl-CoA | lipid particle | - | FAT1 | -
CDP-diacylglycerol synthase (1-16:0, 2-16:1), mitochondrial membrane | phosphatidate (1-16:0, 2-16:1) + CTP + H+ <=> diphosphate + CDP-diacylglycerol (1-16:0, 2-16:1) | mitochondrial membrane | - | CDS1 | -
phosphatidylglycerolphosphate synthase (1-16:0, 2-16:1), mitochondrial membrane | CDP-diacylglycerol (1-16:0, 2-16:1) + glycerol 3-phosphate => H+ + CMP + 3-(3-sn-phosphatidyl)-sn-glycerol 1-phosphate (1-16:0, 2-16:1) | mitochondrial membrane | - | PGS1 | -
PGP phosphatase (1-16:0, 2-16:1), mitochondrial membrane | 3-(3-sn-phosphatidyl)-sn-glycerol 1-phosphate (1-16:0, 2-16:1) + H2O => phosphatidylglycerol (1-16:0, 2-16:1) + phosphate | mitochondrial membrane | - | GEP4 | -
CL synthase (1-16:0, 2-16:1, 3-16:0, 4-16:1), mitochondrial membrane | CDP-diacylglycerol (1-16:0, 2-16:1) + phosphatidylglycerol (1-16:0, 2-16:1) => H+ + CMP + cardiolipin (1-16:0, 2-16:1, 3-16:0, 4-16:1) | mitochondrial membrane | - | CRD1 | -
CL (1-16:0, 2-16:1, 3-16:0, 4-16:1) phospholipase (1-position), mitochondrial membrane | H2O + cardiolipin (1-16:0, 2-16:1, 3-16:0, 4-16:1) => H+ + monolysocardiolipin (2-16:1, 3-16:0, 4-16:1) + palmitate | mitochondrial membrane | - | CLD1 | -
MLCL (2-16:1, 3-16:0, 4-16:1):PC (1-16:0, 2-16:1) acyltransferase, mitochondrial membrane | monolysocardiolipin (2-16:1, 3-16:0, 4-16:1) + phosphatidylcholine (1-16:0, 2-16:1) <=> cardiolipin (1-16:1, 2-16:1, 3-16:0, 4-16:1) + 1-acylglycerophosphocholine (16:0) | mitochondrial membrane | - | TAZ1 | -
CL (1-16:1, 2-16:1, 3-16:0, 4-16:1) phospholipase (3-position), mitochondrial membrane | H2O + cardiolipin (1-16:1, 2-16:1, 3-16:0, 4-16:1) => H+ + palmitate + monolysocardiolipin (1-16:1, 2-16:1, 4-16:1) | mitochondrial membrane | - | CLD1 | -
MLCL (1-16:1, 2-16:1, 4-16:1):PC (1-16:0, 2-16:1) acyltransferase, mitochondrial membrane | monolysocardiolipin (1-16:1, 2-16:1, 4-16:1) + phosphatidylcholine (1-16:0, 2-16:1) <=> cardiolipin (1-16:1, 2-16:1, 3-16:1, 4-16:1) + 1-acylglycerophosphocholine (16:0) | mitochondrial membrane | - | TAZ1 | -
MLCL (2-16:1, 3-16:1, 4-16:1):PC (1-16:0, 2-16:1) acyltransferase, mitochondrial membrane | monolysocardiolipin (2-16:1, 3-16:1, 4-16:1) + phosphatidylcholine (1-16:0, 2-16:1) <=> cardiolipin (1-16:1, 2-16:1, 3-16:1, 4-16:1) + 1-acylglycerophosphocholine (16:0) | mitochondrial membrane | - | TAZ1 | -
MLCL (2-16:1, 3-16:1, 4-16:1):PC (1-16:1, 2-16:1) acyltransferase, mitochondrial membrane | monolysocardiolipin (2-16:1, 3-16:1, 4-16:1) + phosphatidylcholine (1-16:1, 2-16:1) <=> cardiolipin (1-16:1, 2-16:1, 3-16:1, 4-16:1) + 1-acylglycerophosphocholine (16:1) | mitochondrial membrane | - | TAZ1 | -
MLCL (2-16:1, 3-16:1, 4-16:1):PC (1-18:0, 2-16:1) acyltransferase, mitochondrial membrane | monolysocardiolipin (2-16:1, 3-16:1, 4-16:1) + phosphatidylcholine (1-18:0, 2-16:1) <=> cardiolipin (1-16:1, 2-16:1, 3-16:1, 4-16:1) + 1-acylglycerophosphocholine (18:0) | mitochondrial membrane | - | TAZ1 | -
MLCL (2-16:1, 3-16:1, 4-16:1):PC (1-18:1, 2-16:1) acyltransferase, mitochondrial membrane | monolysocardiolipin (2-16:1, 3-16:1, 4-16:1) + phosphatidylcholine (1-18:1, 2-16:1) <=> cardiolipin (1-16:1, 2-16:1, 3-16:1, 4-16:1) + 1-acylglycerophosphocholine (18:1) | mitochondrial membrane | - | TAZ1 | -
MLCL (1-16:1, 2-16:1, 4-16:1):PC (1-16:1, 2-16:1) acyltransferase, mitochondrial membrane | monolysocardiolipin (1-16:1, 2-16:1, 4-16:1) + phosphatidylcholine (1-16:1, 2-16:1) <=> cardiolipin (1-16:1, 2-16:1, 3-16:1, 4-16:1) + 1-acylglycerophosphocholine (16:1) | mitochondrial membrane | - | TAZ1 | -
MLCL (1-16:1, 2-16:1, 4-16:1):PC (1-18:0, 2-16:1) acyltransferase, mitochondrial membrane | monolysocardiolipin (1-16:1, 2-16:1, 4-16:1) + phosphatidylcholine (1-18:0, 2-16:1) <=> cardiolipin (1-16:1, 2-16:1, 3-16:1, 4-16:1) + 1-acylglycerophosphocholine (18:0) | mitochondrial membrane | - | TAZ1 | -
MLCL (1-16:1, 2-16:1, 4-16:1):PC (1-18:1, 2-16:1) acyltransferase, mitochondrial membrane | monolysocardiolipin (1-16:1, 2-16:1, 4-16:1) + phosphatidylcholine (1-18:1, 2-16:1) <=> cardiolipin (1-16:1, 2-16:1, 3-16:1, 4-16:1) + 1-acylglycerophosphocholine (18:1) | mitochondrial membrane | - | TAZ1 | -
MLCL (2-16:1, 3-16:0, 4-16:1):PC (1-18:1, 2-16:1) acyltransferase, mitochondrial membrane | monolysocardiolipin (2-16:1, 3-16:0, 4-16:1) + phosphatidylcholine (1-18:1, 2-16:1) <=> cardiolipin (1-16:1, 2-16:1, 3-16:0, 4-16:1) + 1-acylglycerophosphocholine (18:1) | mitochondrial membrane | - | TAZ1 | -
MLCL (2-16:1, 3-16:0, 4-16:1):PC (1-16:1, 2-16:1) acyltransferase, mitochondrial membrane | monolysocardiolipin (2-16:1, 3-16:0, 4-16:1) + phosphatidylcholine (1-16:1, 2-16:1) <=> cardiolipin (1-16:1, 2-16:1, 3-16:0, 4-16:1) + 1-acylglycerophosphocholine (16:1) | mitochondrial membrane | - | TAZ1 | -
MLCL (2-16:1, 3-16:0, 4-16:1):PC (1-18:0, 2-16:1) acyltransferase, mitochondrial membrane | monolysocardiolipin (2-16:1, 3-16:0, 4-16:1) + phosphatidylcholine (1-18:0, 2-16:1) <=> cardiolipin (1-16:1, 2-16:1, 3-16:0, 4-16:1) + 1-acylglycerophosphocholine (18:0) | mitochondrial membrane | - | TAZ1 | -
MLCL (2-16:1, 3-16:0, 4-16:1):PC (1-18:0, 2-18:1) acyltransferase, mitochondrial membrane | monolysocardiolipin (2-16:1, 3-16:0, 4-16:1) + phosphatidylcholine (1-18:0, 2-18:1) <=> cardiolipin (1-18:1, 2-16:1, 3-16:0, 4-16:1) + 1-acylglycerophosphocholine (18:0) | mitochondrial membrane | - | TAZ1 | -
CL (1-18:1, 2-16:1, 3-16:0, 4-16:1) phospholipase (3-position), mitochondrial membrane | H2O + cardiolipin (1-18:1, 2-16:1, 3-16:0, 4-16:1) => H+ + palmitate + monolysocardiolipin (1-18:1, 2-16:1, 4-16:1) | mitochondrial membrane | - | CLD1 | -
MLCL (1-18:1, 2-16:1, 4-16:1):PC (1-16:0, 2-16:1) acyltransferase, mitochondrial membrane | monolysocardiolipin (1-18:1, 2-16:1, 4-16:1) + phosphatidylcholine (1-16:0, 2-16:1) <=> cardiolipin (1-18:1, 2-16:1, 3-16:1, 4-16:1) + 1-acylglycerophosphocholine (16:0) | mitochondrial membrane | - | TAZ1 | -
MLCL (2-16:1, 3-16:1, 4-16:1):PC (1-16:0, 2-18:1) acyltransferase, mitochondrial membrane | monolysocardiolipin (2-16:1, 3-16:1, 4-16:1) + phosphatidylcholine (1-16:0, 2-18:1) <=> cardiolipin (1-18:1, 2-16:1, 3-16:1, 4-16:1) + 1-acylglycerophosphocholine (16:0) | mitochondrial membrane | - | TAZ1 | -
MLCL (2-16:1, 3-16:1, 4-16:1):PC (1-16:1, 2-18:1) acyltransferase, mitochondrial membrane | monolysocardiolipin (2-16:1, 3-16:1, 4-16:1) + phosphatidylcholine (1-16:1, 2-18:1) <=> cardiolipin (1-18:1, 2-16:1, 3-16:1, 4-16:1) + 1-acylglycerophosphocholine (16:1) | mitochondrial membrane | - | TAZ1 | -
MLCL (2-16:1, 3-16:1, 4-16:1):PC (1-18:0, 2-18:1) acyltransferase, mitochondrial membrane | monolysocardiolipin (2-16:1, 3-16:1, 4-16:1) + phosphatidylcholine (1-18:0, 2-18:1) <=> cardiolipin (1-18:1, 2-16:1, 3-16:1, 4-16:1) + 1-acylglycerophosphocholine (18:0) | mitochondrial membrane | - | TAZ1 | -
MLCL (2-16:1, 3-16:1, 4-16:1):PC (1-18:1, 2-18:1) acyltransferase, mitochondrial membrane | monolysocardiolipin (2-16:1, 3-16:1, 4-16:1) + phosphatidylcholine (1-18:1, 2-18:1) <=> cardiolipin (1-18:1, 2-16:1, 3-16:1, 4-16:1) + 1-acylglycerophosphocholine (18:1) | mitochondrial membrane | - | TAZ1 | -
MLCL (1-18:1, 2-16:1, 4-16:1):PC (1-16:1, 2-16:1) acyltransferase, mitochondrial membrane | monolysocardiolipin (1-18:1, 2-16:1, 4-16:1) + phosphatidylcholine (1-16:1, 2-16:1) <=> cardiolipin (1-18:1, 2-16:1, 3-16:1, 4-16:1) + 1-acylglycerophosphocholine (16:1) | mitochondrial membrane | - | TAZ1 | -
MLCL (1-18:1, 2-16:1, 4-16:1):PC (1-18:0, 2-16:1) acyltransferase, mitochondrial membrane | monolysocardiolipin (1-18:1, 2-16:1, 4-16:1) + phosphatidylcholine (1-18:0, 2-16:1) <=> cardiolipin (1-18:1, 2-16:1, 3-16:1, 4-16:1) + 1-acylglycerophosphocholine (18:0) | mitochondrial membrane | - | TAZ1 | -
MLCL (1-18:1, 2-16:1, 4-16:1):PC (1-18:1, 2-16:1) acyltransferase, mitochondrial membrane | monolysocardiolipin (1-18:1, 2-16:1, 4-16:1) + phosphatidylcholine (1-18:1, 2-16:1) <=> cardiolipin (1-18:1, 2-16:1, 3-16:1, 4-16:1) + 1-acylglycerophosphocholine (18:1) | mitochondrial membrane | - | TAZ1 | -
MLCL (2-16:1, 3-16:0, 4-16:1):PC (1-18:1, 2-18:1) acyltransferase, mitochondrial membrane | monolysocardiolipin (2-16:1, 3-16:0, 4-16:1) + phosphatidylcholine (1-18:1, 2-18:1) <=> cardiolipin (1-18:1, 2-16:1, 3-16:0, 4-16:1) + 1-acylglycerophosphocholine (18:1) | mitochondrial membrane | - | TAZ1 | -
MLCL (2-16:1, 3-16:0, 4-16:1):PC (1-16:0, 2-18:1) acyltransferase, mitochondrial membrane | monolysocardiolipin (2-16:1, 3-16:0, 4-16:1) + phosphatidylcholine (1-16:0, 2-18:1) <=> cardiolipin (1-18:1, 2-16:1, 3-16:0, 4-16:1) + 1-acylglycerophosphocholine (16:0) | mitochondrial membrane | - | TAZ1 | -
MLCL (2-16:1, 3-16:0, 4-16:1):PC (1-16:1, 2-18:1) acyltransferase, mitochondrial membrane | monolysocardiolipin (2-16:1, 3-16:0, 4-16:1) + phosphatidylcholine (1-16:1, 2-18:1) <=> cardiolipin (1-18:1, 2-16:1, 3-16:0, 4-16:1) + 1-acylglycerophosphocholine (16:1) | mitochondrial membrane | - | TAZ1 | -
MLCL (2-16:1, 3-18:0, 4-16:1):PC (1-16:1, 2-16:1) acyltransferase, mitochondrial membrane | monolysocardiolipin (2-16:1, 3-18:0, 4-16:1) + phosphatidylcholine (1-16:1, 2-16:1) <=> cardiolipin (1-16:1, 2-16:1, 3-18:0, 4-16:1) + 1-acylglycerophosphocholine (16:1) | mitochondrial membrane | - | TAZ1 | -
CL (1-16:1, 2-16:1, 3-18:0, 4-16:1) phospholipase (3-position), mitochondrial membrane | H2O + cardiolipin (1-16:1, 2-16:1, 3-18:0, 4-16:1) => H+ + stearate + monolysocardiolipin (1-16:1, 2-16:1, 4-16:1) | mitochondrial membrane | - | CLD1 | -
MLCL (1-16:1, 2-16:1, 4-16:1):PC (1-16:0, 2-18:1) acyltransferase, mitochondrial membrane | monolysocardiolipin (1-16:1, 2-16:1, 4-16:1) + phosphatidylcholine (1-16:0, 2-18:1) <=> cardiolipin (1-16:1, 2-16:1, 3-18:1, 4-16:1) + 1-acylglycerophosphocholine (16:0) | mitochondrial membrane | - | TAZ1 | -
MLCL (2-16:1, 3-18:1, 4-16:1):PC (1-16:0, 2-16:1) acyltransferase, mitochondrial membrane | monolysocardiolipin (2-16:1, 3-18:1, 4-16:1) + phosphatidylcholine (1-16:0, 2-16:1) <=> cardiolipin (1-16:1, 2-16:1, 3-18:1, 4-16:1) + 1-acylglycerophosphocholine (16:0) | mitochondrial membrane | - | TAZ1 | -
MLCL (2-16:1, 3-18:1, 4-16:1):PC (1-16:1, 2-16:1) acyltransferase, mitochondrial membrane | monolysocardiolipin (2-16:1, 3-18:1, 4-16:1) + phosphatidylcholine (1-16:1, 2-16:1) <=> cardiolipin (1-16:1, 2-16:1, 3-18:1, 4-16:1) + 1-acylglycerophosphocholine (16:1) | mitochondrial membrane | - | TAZ1 | -
MLCL (2-16:1, 3-18:1, 4-16:1):PC (1-18:0, 2-16:1) acyltransferase, mitochondrial membrane | monolysocardiolipin (2-16:1, 3-18:1, 4-16:1) + phosphatidylcholine (1-18:0, 2-16:1) <=> cardiolipin (1-16:1, 2-16:1, 3-18:1, 4-16:1) + 1-acylglycerophosphocholine (18:0) | mitochondrial membrane | - | TAZ1 | -